Porphyrin and chlorophyll metabolism in an organism or community that the file does not name
Subsystem of MEint1091 (celawson87/reverseEcology), a genome-scale metabolic model of an organism or community that the file does not name. It holds 10 reactions and 10 genes.
The model file names no subsystems; reactions are grouped by the subsystem or pathway that their identifiers have in BiGG, VMH, KEGG or MetaCyc, so a group may be only a fragment of its pathway.

1. 5-Aminolevulinate hydro-lyase(adding 5-aminolevulinate and (rxn00029_c), EC 4.2.1.24
   2 5-Aminolevulinate -> 2 H2O + H+ + Porphobilinogen  (cytosol)
   Genes: MEint1091_CDS_413

2. Porphobilinogen ammonia-lyase (polymerizing) (rxn00060_c), EC 2.5.1.61, 4.3.1.8
   H2O + 4 Porphobilinogen -> Hydroxymethylbilane + 4 NH3  (cytosol)
   Genes: MEint1091_CDS_2225

3. Uroporphyrinogen I carboxy-lyase (rxn03384_c), EC 4.1.1.37
   UroporphyrinogenI + 4 H+ <-> CoproporphyrinogenI + 4 CO2  (cytosol)
   Genes: MEint1091_CDS_3509

4. (S)-4-Amino-5-oxopentanoate 4,5-aminomutase (rxn01629_c), EC 5.4.3.8
   5-Aminolevulinate <-> L-Glutamate1-semialdehyde  (cytosol)
   Genes: MEint1091_CDS_2222 or MEint1091_CDS_3005

5. L-glutamate-semialdehyde: NADP+ (rxn06591_c), EC 1.2.1.70
   L-Glutamyl-tRNA-Glu + H+ + NADPH <-> L-Glutamate1-semialdehyde + NADP + tRNA-Glu  (cytosol)
   Genes: MEint1091_CDS_2226

6. Uroporphyrinogen-III carboxy-lyase (rxn02288_c), EC 4.1.1.37
   UroporphyrinogenIII + 4 H+ <-> CoproporphyrinogenIII + 4 CO2  (cytosol)
   Genes: MEint1091_CDS_3509

7. Coproporphyrinogen:oxygen oxidoreductase(decarboxylating) (rxn02303_c), EC 1.3.3.3
   CoproporphyrinogenIII + 2 H+ + O2 <-> 2 H2O + 2 CO2 + ProtoporphyrinogenIX  (cytosol)
   Genes: MEint1091_CDS_2972

8. Protoporphyrinogen-IX:oxygen oxidoreductase (rxn02304_c), EC 1.3.3.4
   2 ProtoporphyrinogenIX + 3 O2 <-> 6 H2O + 2 Protoporphyrin  (cytosol)
   Genes: MEint1091_CDS_3507

9. Protoporphyrin ferro-lyase (rxn00224_c), EC 4.99.1.1
   Fe2+ + Protoporphyrin <-> 2 H+ + Heme  (cytosol)
   Genes: MEint1091_CDS_3508

10. Heme O synthase (rxn08707_c), EC 2.5.1.-
   Heme + Farnesyldiphosphate + H2O <-> hemeO + PPi  (cytosol)
   Genes: MEint1091_CDS_3558